Pathway: Metabolic pathways - Peribacillus simplex (part 6 of 8)
KEGG pathway bsj01100
Organism: Peribacillus simplex (Prokaryotes > Bacteria > Bacilli > Peribacillus)
The steps and any description are KEGG's general ones. This genome's genes are matched to them by orthology.

## Further reactions
  Malonyl-[acyl-carrier protein] + Hexadecanoyl-[acp] <=> 3-Oxostearoyl-[acp]. Hexadecanoyl-[acp] + Malonyl-[acyl-carrier protein] <=> 3-Oxostearoyl-[acp] + Acyl-carrier protein + CO2 (R07762, EC 2.3.1.179). Catalysed by 3-oxoacyl-[acyl-carrier-protein] synthase II: UP17_05960, UP17_19760.
  3-Oxostearoyl-[acp] <=> (3R)-3-Hydroxyoctadecanoyl-[acyl-carrier protein]. 3-Oxostearoyl-[acp] + NADPH + H+ <=> (3R)-3-Hydroxyoctadecanoyl-[acyl-carrier protein] + NADP+ (R07763, EC 1.1.1.100). Catalysed by 3-oxoacyl-[acyl-carrier protein] reductase: UP17_03020, UP17_06800, UP17_07605, fabG.
  (3R)-3-Hydroxyoctadecanoyl-[acyl-carrier protein] <=> (2E)-Octadecenoyl-[acp]. (3R)-3-Hydroxyoctadecanoyl-[acyl-carrier protein] <=> (2E)-Octadecenoyl-[acp] + H2O (R07764, EC 2.3.1.-, 4.2.1.-). Catalysed by 3-hydroxyacyl-[acyl-carrier-protein] dehydratase: UP17_20355, UP17_24025.
  (2E)-Octadecenoyl-[acp] <=> Octadecanoyl-[acyl-carrier protein]. (2E)-Octadecenoyl-[acp] + NADH + H+ <=> Octadecanoyl-[acyl-carrier protein] + NAD+ (R07765, EC 1.3.1.9). Catalysed by enoyl-[acyl-carrier protein] reductase I: UP17_06075; enoyl-[acyl-carrier protein] reductase II: UP17_04970.
  Octanoic acid <=> [Lipoyl-carrier protein E2]-N6-octanoyl-L-lysine. ATP + Octanoic acid + Lipoyl-carrier protein E2 <=> [Lipoyl-carrier protein E2]-N6-octanoyl-L-lysine + AMP + Diphosphate (R12429, EC 6.3.1.20). Catalysed by lipoate---protein ligase: UP17_05645.
  Retinol <=> Retinal. Retinol + NAD+ <=> Retinal + NADH + H+ (R02124, EC 1.1.1.1). Catalysed by S-(hydroxymethyl)glutathione dehydrogenase / alcohol dehydrogenase: UP17_13880; alcohol dehydrogenase, propanol-preferring: UP17_02210.
  CoA <=> Acyl-carrier protein. CoA + Apo-[acyl-carrier protein] <=> Adenosine 3',5'-bisphosphate + Acyl-carrier protein (R01625, EC 2.7.8.7). Catalysed by holo-[acyl-carrier protein] synthase: UP17_01365.
  Butanoyl-CoA <=> Acetoacetyl-CoA. Butanoyl-CoA + Acetoacetate <=> Butanoic acid + Acetoacetyl-CoA (R01365, EC 2.8.3.9). Catalysed by acetate CoA/acetoacetate CoA-transferase alpha subunit: UP17_14285, UP17_19650; acetate CoA/acetoacetate CoA-transferase beta subunit: UP17_14280, UP17_19645.
  Acetoacetyl-CoA <=> Acetoacetate. Succinyl-CoA + Acetoacetate <=> Succinate + Acetoacetyl-CoA (R00410, EC 2.8.3.5). Catalysed by 3-oxoacid CoA-transferase subunit A: UP17_19720; 3-oxoacid CoA-transferase subunit B: UP17_19715.
  Acetoacetyl-CoA <=> Acetoacetate. ATP + Acetoacetate + CoA <=> AMP + Diphosphate + Acetoacetyl-CoA (R01357, EC 6.2.1.16). Catalysed by acetoacetyl-CoA synthetase: UP17_11835.
  Acetoacetyl-CoA <=> Acetoacetate. Acetoacetyl-CoA + Acetate <=> Acetoacetate + Acetyl-CoA (R01359, EC 2.8.3.8). Catalysed by acetate CoA/acetoacetate CoA-transferase alpha subunit: UP17_14285, UP17_19650; acetate CoA/acetoacetate CoA-transferase beta subunit: UP17_14280, UP17_19645.
  Acetoacetyl-CoA <=> (S)-3-Hydroxybutanoyl-CoA. (S)-3-Hydroxybutanoyl-CoA + NADP+ <=> Acetoacetyl-CoA + NADPH + H+ (R01976, EC 1.1.1.157). Catalysed by 3-hydroxybutyryl-CoA dehydrogenase: UP17_04945, UP17_19740, UP17_24330.
  (R)-3-Hydroxybutanoyl-CoA <=> Poly-beta-hydroxybutyrate. n (R)-3-Hydroxybutanoyl-CoA <=> Poly-beta-hydroxybutyrate + n CoA (R04254, EC 2.3.1.304). Catalysed by poly[(R)-3-hydroxyalkanoate] polymerase subunit PhaC: UP17_13465.
  Propanoyl-CoA <=> Propanoyl phosphate. Propanoyl-CoA + Orthophosphate <=> Propanoyl phosphate + CoA (R00921, EC 2.3.1.8). Catalysed by phosphate acetyltransferase: eutD.
  Propanoyl-CoA <=> 2-Methylacetoacetyl-CoA. Propanoyl-CoA + Acetyl-CoA <=> CoA + 2-Methylacetoacetyl-CoA (R00927, EC 2.3.1.16). Catalysed by acetyl-CoA acyltransferase: UP17_03745, UP17_23195.
  Propanoyl-CoA <=> Enzyme N6-(S-propyldihydrolipoyl)lysine. Propanoyl-CoA + Enzyme N6-(dihydrolipoyl)lysine <=> CoA + Enzyme N6-(S-propyldihydrolipoyl)lysine (R10998, EC 2.3.1.168). Catalysed by 2-oxoisovalerate dehydrogenase E2 component (dihydrolipoyl transacylase): UP17_05220, UP17_15995.
  Fumarate <=> L-Aspartate. L-Aspartate <=> Fumarate + Ammonia (R00490, EC 4.3.1.1). Catalysed by aspartate ammonia-lyase: aspA (UP17_13405).
  L-Glutamate <=> L-Glutamine. L-Glutamine + H2O <=> L-Glutamate + Ammonia (R00256, EC 3.5.1.2, 6.3.5.5). Catalysed by glutaminase: UP17_04445, UP17_09440; carbamoyl-phosphate synthase large subunit: UP17_05885, UP17_07445; carbamoyl-phosphate synthase small subunit: UP17_05880, UP17_07440; phosphoribosylformylglycinamidine synthase subunit PurQ / glutaminase: UP17_01975.
  2-Oxoglutaramate <=> 2-Oxoglutarate. 2-Oxoglutaramate + H2O <=> 2-Oxoglutarate + Ammonia (R00269, EC 3.5.1.3). Catalysed by omega-amidase: UP17_14170.
  L-Glutamate <=> D-Glutamate (R00260, EC 5.1.1.3). Catalysed by glutamate racemase: UP17_17835.
  2-Oxoglutarate <=> L-Glutamate. 2 L-Glutamate + NADP+ <=> L-Glutamine + 2-Oxoglutarate + NADPH + H+ (R00114, EC 1.4.1.13). Catalysed by glutamate synthase (NADPH) large chain: UP17_03860, UP17_21965; glutamate synthase (NADPH) small chain: UP17_21960.
  L-Glutamate <=> (S)-1-Pyrroline-5-carboxylate. (S)-1-Pyrroline-5-carboxylate + NAD+ + 2 H2O <=> L-Glutamate + NADH + H+ (R00707, EC 1.2.1.88). Catalysed by 1-pyrroline-5-carboxylate dehydrogenase: UP17_19115, UP17_22385.
  2-Oxoglutarate <=> L-Glutamate. L-Glutamate + NAD+ + H2O <=> 2-Oxoglutarate + Ammonia + NADH + H+ (R00243, EC 1.4.1.2). Catalysed by glutamate dehydrogenase: UP17_14895, UP17_15540, UP17_19105.
  Glyoxylate <=> Glycolate. Glycolate + NADP+ <=> Glyoxylate + NADPH + H+ (R00465, EC 1.1.1.79). Catalysed by glyoxylate/hydroxypyruvate/2-ketogluconate reductase: UP17_20160.
  (4R)-4-Hydroxy-2-oxoglutarate <=> L-erythro-4-Hydroxyglutamate. L-erythro-4-Hydroxyglutamate + 2-Oxoglutarate <=> (4R)-4-Hydroxy-2-oxoglutarate + L-Glutamate (R05052, EC 2.6.1.1). Catalysed by aspartate aminotransferase: UP17_15240.
  L-erythro-4-Hydroxyglutamate <=> L-1-Pyrroline-3-hydroxy-5-carboxylate. L-1-Pyrroline-3-hydroxy-5-carboxylate + NAD+ + 2 H2O <=> L-erythro-4-Hydroxyglutamate + NADH + H+ (R04444, EC 1.2.1.88). Catalysed by 1-pyrroline-5-carboxylate dehydrogenase: UP17_19115, UP17_22385.
  L-erythro-4-Hydroxyglutamate <=> L-1-Pyrroline-3-hydroxy-5-carboxylate. L-1-Pyrroline-3-hydroxy-5-carboxylate + NADP+ + 2 H2O <=> L-erythro-4-Hydroxyglutamate + NADPH + H+ (R04445, EC 1.2.1.88). Catalysed by 1-pyrroline-5-carboxylate dehydrogenase: UP17_19115, UP17_22385.
  L-erythro-4-Hydroxyglutamate <=> L-4-Hydroxyglutamate semialdehyde. L-erythro-4-Hydroxyglutamate + NADH + H+ <=> L-4-Hydroxyglutamate semialdehyde + NAD+ + H2O (R05051, EC 1.2.1.88). Catalysed by 1-pyrroline-5-carboxylate dehydrogenase: UP17_19115, UP17_22385.
  (4R)-4-Hydroxy-2-oxoglutarate <=> L-erythro-4-Hydroxyglutamate. D-Aspartate + (4R)-4-Hydroxy-2-oxoglutarate <=> Oxaloacetate + L-erythro-4-Hydroxyglutamate (R05053, EC 2.6.1.21). Catalysed by D-alanine transaminase: UP17_18585.
  Glyoxylate <=> Glycolate. Glycolate + Acceptor <=> Glyoxylate + Reduced acceptor (R00476, EC 1.1.99.14). Catalysed by glycolate dehydrogenase FAD-linked subunit: UP17_12050, UP17_17990; glycolate dehydrogenase iron-sulfur subunit: UP17_12045, UP17_17985.
  Pyridoxine <=> Pyridoxine phosphate. ATP + Pyridoxine <=> ADP + Pyridoxine phosphate (R01909, EC 2.7.1.35). Catalysed by pyridoxine kinase: UP17_11530, UP17_24480.
  Glycine <=> L-2-Amino-3-oxobutanoic acid. Acetyl-CoA + Glycine <=> CoA + L-2-Amino-3-oxobutanoic acid (R00371, EC 2.3.1.29). Catalysed by glycine C-acetyltransferase: UP17_02825.
  L-Threonine <=> L-2-Amino-3-oxobutanoic acid. L-Threonine + NAD+ <=> L-2-Amino-3-oxobutanoic acid + NADH + H+ (R01465, EC 1.1.1.103). Catalysed by threonine 3-dehydrogenase: tdh (UP17_08210).
  Acetate <=> Acetyl adenylate. ATP + Acetate <=> Diphosphate + Acetyl adenylate (R00316, EC 6.2.1.1). Catalysed by acetyl-CoA synthetase: UP17_18385, UP17_18440.
  Acetyl adenylate <=> Acetyl-CoA. Acetyl adenylate + CoA <=> AMP + Acetyl-CoA (R00236, EC 6.2.1.1). Catalysed by acetyl-CoA synthetase: UP17_18385, UP17_18440.
  Acetaldehyde <=> Acetate. Acetaldehyde + NAD+ + H2O <=> Acetate + NADH + H+ (R00710, EC 1.2.1.3). Catalysed by aldehyde dehydrogenase (NAD+): UP17_04940, UP17_06420, UP17_13275, UP17_25100.
  Acetaldehyde <=> Phosphonoacetaldehyde. Phosphonoacetaldehyde + H2O <=> Acetaldehyde + Orthophosphate (R00747, EC 3.11.1.1). Catalysed by phosphonoacetaldehyde hydrolase: UP17_09735.
  Pyruvate <=> (R)-Lactate. (R)-Lactate + 2 Ferricytochrome c <=> Pyruvate + 2 Ferrocytochrome c + 2 H+ (R00197, EC 1.1.2.4). Catalysed by D-lactate dehydrogenase (cytochrome): UP17_04610.
  Pyruvate <=> (S)-Lactate. (S)-Lactate + NAD+ <=> Pyruvate + NADH + H+ (R00703, EC 1.1.1.27). Catalysed by L-lactate dehydrogenase: ldh (UP17_18650).
  Pyruvate <=> L-Cysteine. L-Cysteine + H2O <=> Hydrogen sulfide + Pyruvate + Ammonia (R00782, EC 4.4.1.1, 4.4.1.13). Catalysed by cysteine-S-conjugate beta-lyase: UP17_05340; cysteine-S-conjugate beta-lyase: UP17_04345, UP17_22825; cystathionine gamma-lyase / homocysteine desulfhydrase: UP17_16915.
  L-Cystine <=> Thiocysteine. L-Cystine + H2O <=> Pyruvate + Ammonia + Thiocysteine (R02408, EC 4.4.1.1, 4.4.1.13). Catalysed by cysteine-S-conjugate beta-lyase: UP17_05340; cysteine-S-conjugate beta-lyase: UP17_04345, UP17_22825; cystathionine gamma-lyase / homocysteine desulfhydrase: UP17_16915.
  L-Cysteate <=> 3-Sulfopyruvate. L-Cysteate + 2-Oxoglutarate <=> 3-Sulfopyruvate + L-Glutamate (R02433, EC 2.6.1.1). Catalysed by aspartate aminotransferase: UP17_15240.
  Pyruvate <=> D-Alanine. D-Alanine + 2-Oxoglutarate <=> Pyruvate + D-Glutamate (R01148, EC 2.6.1.21). Catalysed by D-alanine transaminase: UP17_18585.
  D-Alanine <=> D-Alanyl-D-alanine. ATP + 2 D-Alanine <=> ADP + Orthophosphate + D-Alanyl-D-alanine (R01150, EC 6.3.2.4). Catalysed by D-alanine-D-alanine ligase: ddl (UP17_01330).
  Pyruvate <=> D-Alanine. D-Amino acid + Pyruvate <=> 2-Oxo acid + D-Alanine (R01344, EC 2.6.1.21). Catalysed by D-alanine transaminase: UP17_18585.
  Pyruvate <=> Mercaptopyruvate. Mercaptopyruvate + Thioredoxin <=> Hydrogen sulfide + Pyruvate + Thioredoxin disulfide (R03105, EC 2.8.1.2). Catalysed by thiosulfate/3-mercaptopyruvate sulfurtransferase: UP17_15045.
  D-Cysteine <=> Pyruvate. D-Cysteine + H2O <=> Hydrogen sulfide + Ammonia + Pyruvate (R01874, EC 4.4.1.15). Catalysed by D-cysteine desulfhydrase: UP17_04365.
  3-Sulfinylpyruvate <=> 3-Sulfino-L-alanine. 3-Sulfino-L-alanine + 2-Oxoglutarate <=> 3-Sulfinylpyruvate + L-Glutamate (R02619, EC 2.6.1.1). Catalysed by aspartate aminotransferase: UP17_15240.
  3-Sulfino-L-alanine <=> L-Cysteine. L-Cysteine + Oxygen <=> 3-Sulfino-L-alanine (R00893, EC 1.13.11.20). Catalysed by cysteine dioxygenase: UP17_22405.
  L-Cysteine + [Enzyme]-cysteine <=> [Enzyme]-S-sulfanylcysteine. [Enzyme]-cysteine + L-Cysteine <=> [Enzyme]-S-sulfanylcysteine + L-Alanine (R07460, EC 2.8.1.7). Catalysed by cysteine desulfurase: UP17_17060, UP17_17485, UP17_18400, UP17_21120.
  Sulfoacetaldehyde <=> Acetyl phosphate. Sulfoacetaldehyde + Orthophosphate <=> Acetyl phosphate + Sulfite (R05651, EC 2.3.3.15). Catalysed by sulfoacetaldehyde acetyltransferase: UP17_09740.
  Taurine <=> Sulfoacetaldehyde. Taurine + Pyruvate <=> Sulfoacetaldehyde + L-Alanine (R05652, EC 2.6.1.77). Catalysed by taurine-pyruvate aminotransferase: UP17_09745, UP17_13145, UP17_14580.
  Mercaptopyruvate <=> L-Cysteine. L-Cysteine + 2-Oxoglutarate <=> Mercaptopyruvate + Glutamate (R00896, EC 2.6.1.1). Catalysed by aspartate aminotransferase: UP17_15240.
  Phosphoenolpyruvate <=> Pyruvate. Nucleoside triphosphate + Pyruvate <=> NDP + Phosphoenolpyruvate (R02320, EC 2.7.1.40). Catalysed by pyruvate kinase: UP17_18190.
  Oxaloacetate <=> L-Aspartate. L-Aspartate + H2O + Oxygen <=> Oxaloacetate + Ammonia + Hydrogen peroxide (R00357, EC 1.4.3.16). Catalysed by L-aspartate oxidase: UP17_17480.
  L-Threonine O-3-phosphate <=> D-1-Aminopropan-2-ol O-phosphate. L-Threonine O-3-phosphate <=> D-1-Aminopropan-2-ol O-phosphate + CO2 (R06530, EC 4.1.1.81). Catalysed by threonine-phosphate decarboxylase: UP17_24570.
  Glyoxylate <=> Glycolate. Glycolate + NAD+ <=> Glyoxylate + NADH + H+ (R00717, EC 1.1.1.26). Catalysed by glyoxylate reductase: UP17_06270.
  2-Oxoglutarate <=> Succinyl-CoA. 2-Oxoglutarate + CoA + NAD+ <=> Succinyl-CoA + CO2 + NADH + H+ (R08549, EC 1.2.1.105). Catalysed by 2-oxoglutarate dehydrogenase E1 component: UP17_13990; dihydrolipoyl dehydrogenase: UP17_05225, UP17_06970, UP17_10545, UP17_11900, acoL, UP17_16010; 2-oxoglutarate dehydrogenase E2 component (dihydrolipoamide succinyltransferase): UP17_13985.
  D-Glutamate <=> D-Glutamine. D-Glutamine + H2O <=> D-Glutamate + Ammonia (R01579, EC 3.5.1.2). Catalysed by glutaminase: UP17_04445, UP17_09440; phosphoribosylformylglycinamidine synthase subunit PurQ / glutaminase: UP17_01975.
  trans,trans-Farnesyl diphosphate <=> Squalene. 2 trans,trans-Farnesyl diphosphate + NADPH + H+ <=> Squalene + 2 Diphosphate + NADP+ (R06223, EC 2.5.1.21). Catalysed by farnesyl-diphosphate farnesyltransferase: UP17_15900.
  5'-Methylthioadenosine <=> 5'-S-Methyl-5'-thioinosine. 5'-Methylthioadenosine + H2O <=> 5'-S-Methyl-5'-thioinosine + Ammonia (R09660, EC 3.5.4.31). Catalysed by 5-methylthioadenosine/S-adenosylhomocysteine deaminase: UP17_20420, UP17_21045.
  2-Hydroxy-6-oxoocta-2,4,7-trienoate <=> 3-Vinylcatechol. 3-Vinylcatechol + Oxygen <=> 2-Hydroxy-6-oxoocta-2,4,7-trienoate (R05404, EC 1.13.11.2). Catalysed by catechol 2,3-dioxygenase: UP17_19140.
  2-Methylpropanoyl-CoA <=> 2-Methylprop-2-enoyl-CoA. 2-Methylpropanoyl-CoA + Acceptor <=> 2-Methylprop-2-enoyl-CoA + Reduced acceptor (R02661, EC 1.3.8.1, 1.3.8.7). Catalysed by butyryl-CoA dehydrogenase: UP17_10215, UP17_24320; acyl-CoA dehydrogenase: UP17_03740, UP17_12365.
  2-Methylprop-2-enoyl-CoA <=> (S)-3-Hydroxyisobutyryl-CoA. 2-Methylprop-2-enoyl-CoA + H2O <=> (S)-3-Hydroxyisobutyryl-CoA (R04224, EC 4.2.1.17). Catalysed by enoyl-CoA hydratase: UP17_04930.
  (S)-3-Hydroxyisobutyrate <=> (S)-Methylmalonate semialdehyde. (S)-3-Hydroxyisobutyrate + NAD+ <=> (S)-Methylmalonate semialdehyde + NADH + H+ (R05066, EC 1.1.1.31). Catalysed by 3-hydroxyisobutyrate dehydrogenase: UP17_06805, UP17_12555.
  (S)-Methylmalonate semialdehyde <=> Propanoyl-CoA. (S)-Methylmalonate semialdehyde + CoA + NAD+ <=> Propanoyl-CoA + CO2 + NADH + H+ (R00935, EC 1.2.1.27). Catalysed by malonate-semialdehyde dehydrogenase (acetylating) / methylmalonate-semialdehyde dehydrogenase: UP17_12550, UP17_13150, UP17_14585.
  (S)-Methylmalonate semialdehyde <=> Methylmalonate. (S)-Methylmalonate semialdehyde + NAD+ + H2O <=> Methylmalonate + NADH + H+ (R03869, EC 1.2.1.3). Catalysed by aldehyde dehydrogenase (NAD+): UP17_04940, UP17_06420, UP17_13275, UP17_25100.
  2-Methylpropanoyl-CoA <=> [Dihydrolipoyllysine-residue (2-methylpropanoyl)transferase] S-(2-methylpropanoyl)dihydrolipoyllysine. 2-Methylpropanoyl-CoA + Enzyme N6-(dihydrolipoyl)lysine <=> CoA + [Dihydrolipoyllysine-residue (2-methylpropanoyl)transferase] S-(2-methylpropanoyl)dihydrolipoyllysine (R02662, EC 2.3.1.168). Catalysed by 2-oxoisovalerate dehydrogenase E2 component (dihydrolipoyl transacylase): UP17_05220, UP17_15995.
  D-Phenylalanine <=> Phenylpyruvate. D-Phenylalanine + 2-Oxoglutarate <=> Phenylpyruvate + D-Glutamate (R01582, EC 2.6.1.21). Catalysed by D-alanine transaminase: UP17_18585.
  2,5-Dihydroxybenzoate <=> Maleylpyruvate. 2,5-Dihydroxybenzoate + Oxygen <=> Maleylpyruvate (R02656, EC 1.13.11.4). Catalysed by gentisate 1,2-dioxygenase: UP17_05915.
  3-Fumarylpyruvate <=> Fumarate + Pyruvate. 3-Fumarylpyruvate + H2O <=> Fumarate + Pyruvate (R01085, EC 3.7.1.5). Catalysed by acylpyruvate hydrolase: UP17_05905.
  4-Hydroxyphenylacetate <=> 3,4-Dihydroxyphenylacetate. 4-Hydroxyphenylacetate + Oxygen + NADH + H+ <=> 3,4-Dihydroxyphenylacetate + NAD+ + H2O (R02698, EC 1.14.14.9). Catalysed by 4-hydroxyphenylacetate 3-monooxygenase: UP17_15195, UP17_22410; anthranilate 3-monooxygenase (FAD) / 4-hydroxyphenylacetate 3-monooxygenase: UP17_10485.
  Itaconate <=> Itaconyl-CoA. ATP + Itaconate + CoA <=> ADP + Orthophosphate + Itaconyl-CoA (R02404, EC 6.2.1.5). Catalysed by succinyl-CoA synthetase alpha subunit: UP17_07715; succinyl-CoA synthetase beta subunit: sucC.
  Glycerone phosphate <=> Methylglyoxal. Glycerone phosphate <=> Methylglyoxal + Orthophosphate (R01016, EC 4.2.3.3). Catalysed by methylglyoxal synthase: UP17_15290.
  GTP <=> Guanosine 3'-diphosphate 5'-triphosphate. ATP + GTP <=> AMP + Guanosine 3'-diphosphate 5'-triphosphate (R00429, EC 2.7.6.5). Catalysed by GTP diphosphokinase / guanosine-3',5'-bis(diphosphate) 3'-diphosphatase: UP17_17370; GTP pyrophosphokinase: UP17_06050.
  Guanosine 3',5'-bis(diphosphate) <=> GDP. Guanosine 3',5'-bis(diphosphate) + H2O <=> GDP + Diphosphate (R00336, EC 3.1.7.2). Catalysed by GTP diphosphokinase / guanosine-3',5'-bis(diphosphate) 3'-diphosphatase: UP17_17370.
  GDP <=> GTP. GTP + Pyruvate <=> GDP + Phosphoenolpyruvate (R00430, EC 2.7.1.40). Catalysed by pyruvate kinase: UP17_18190.
  3',5'-Cyclic GMP <=> GMP. 3',5'-Cyclic GMP + H2O <=> GMP (R01234, EC 3.1.4.17). Catalysed by 3',5'-cyclic-nucleotide phosphodiesterase: UP17_02650.
  Guanine <=> GMP. GMP + Diphosphate <=> Guanine + 5-Phospho-alpha-D-ribose 1-diphosphate (R01229, EC 2.4.2.22, 2.4.2.8). Catalysed by hypoxanthine phosphoribosyltransferase: UP17_00395; xanthine phosphoribosyltransferase: UP17_15075.
  Xanthine <=> Xanthosine 5'-phosphate. Xanthosine 5'-phosphate + Diphosphate <=> Xanthine + 5-Phospho-alpha-D-ribose 1-diphosphate (R02142, EC 2.4.2.22, 2.4.2.8). Catalysed by hypoxanthine phosphoribosyltransferase: UP17_00395; xanthine phosphoribosyltransferase: UP17_15075.
  Xanthosine 5'-phosphate <=> Xanthosine. Xanthosine 5'-phosphate + H2O <=> Xanthosine + Orthophosphate (R02719, EC 3.1.3.5). Catalysed by 5'-nucleotidase: UP17_23110.
  Xanthosine <=> Xanthine. Xanthosine + Orthophosphate <=> Xanthine + alpha-D-Ribose 1-phosphate (R02297, EC 2.4.2.1). Catalysed by purine-nucleoside phosphorylase: UP17_15765; purine-nucleoside phosphorylase: UP17_14200.
  dGTP <=> dGMP. dGTP + H2O <=> dGMP + Diphosphate (R01855, EC 3.6.1.-). Catalysed by XTP/dITP diphosphohydrolase: UP17_17810.
  Deoxyguanosine <=> dGMP. dGMP + H2O <=> Deoxyguanosine + Orthophosphate (R01968, EC 3.1.3.5). Catalysed by 5'-nucleotidase: UP17_23110.
  Deoxyguanosine <=> Guanine. Deoxyguanosine + Orthophosphate <=> Guanine + 2-Deoxy-D-ribose 1-phosphate (R01969, EC 2.4.2.1). Catalysed by purine-nucleoside phosphorylase: UP17_15765; purine-nucleoside phosphorylase: UP17_14200.
  Dihydrofolate <=> Folate. Dihydrofolate + NAD+ <=> Folate + NADH + H+ (R02235, EC 1.5.1.3). Catalysed by dihydrofolate reductase: UP17_14365.
  Folate <=> Tetrahydrofolate. Tetrahydrofolate + 2 NAD+ <=> Folate + 2 NADH + 2 H+ (R00937, EC 1.5.1.3). Catalysed by dihydrofolate reductase: UP17_14365.
  Tetrahydrofolate <=> 10-Formyltetrahydrofolate. 10-Formyltetrahydrofolate + H2O <=> Formate + Tetrahydrofolate (R00944, EC 3.5.1.10). Catalysed by formyltetrahydrofolate deformylase: UP17_11905, UP17_24685.
  Folinic acid <=> 5,10-Methenyltetrahydrofolate. ATP + Folinic acid + H+ <=> ADP + Orthophosphate + 5,10-Methenyltetrahydrofolate (R02301, EC 6.3.3.2). Catalysed by 5-formyltetrahydrofolate cyclo-ligase: UP17_16480.
  Tetrahydrofolate <=> 10-Formyltetrahydrofolate. L-Methionyl-tRNA + 10-Formyltetrahydrofolate <=> Tetrahydrofolate + N-Formylmethionyl-tRNA (R03940, EC 2.1.2.9). Catalysed by methionyl-tRNA formyltransferase: UP17_07515.
  Tetrahydrofolate <=> 5,10-Methenyltetrahydrofolate. 5'-Phosphoribosylglycinamide + 5,10-Methenyltetrahydrofolate + H2O <=> 5'-Phosphoribosyl-N-formylglycinamide + Tetrahydrofolate (R04326, EC 2.1.2.2). Catalysed by phosphoribosylglycinamide formyltransferase 1: UP17_01995.
  Folate <=> Tetrahydrofolate. Tetrahydrofolate + 2 NADP+ <=> Folate + 2 NADPH + 2 H+ (R00940, EC 1.5.1.3). Catalysed by dihydrofolate reductase: UP17_14365.
  Dihydrofolate <=> Folate. Dihydrofolate + NADP+ <=> Folate + NADPH + H+ (R02236, EC 1.5.1.3). Catalysed by dihydrofolate reductase: UP17_14365.
  L-Methionine <=> Methanethiol. O-Acetyl-L-homoserine + Methanethiol <=> L-Methionine + Acetate (R00651, EC 2.5.1.49). Catalysed by O-acetylhomoserine (thiol)-lyase: UP17_23165.
  Thiosulfate <=> Sulfite. Thiosulfate + Cyanide ion <=> Sulfite + Thiocyanate (R01931, EC 2.8.1.1). Catalysed by thiosulfate/3-mercaptopyruvate sulfurtransferase: UP17_15045.
  Adenosine <=> Adenine. Adenosine + Orthophosphate <=> Adenine + alpha-D-Ribose 1-phosphate (R01561, EC 2.4.2.1). Catalysed by purine-nucleoside phosphorylase: UP17_15765; purine-nucleoside phosphorylase: UP17_14200; purine-nucleoside/S-methyl-5'-thioadenosine phosphorylase / adenosine deaminase: UP17_07375.
  AMP <=> Adenine. AMP + Diphosphate <=> Adenine + 5-Phospho-alpha-D-ribose 1-diphosphate (R00190, EC 2.4.2.7). Catalysed by adenine phosphoribosyltransferase: UP17_17385.
  3',5'-Cyclic AMP <=> AMP. 3',5'-Cyclic AMP + H2O <=> AMP (R00191, EC 3.1.4.17). Catalysed by 3',5'-cyclic-nucleotide phosphodiesterase: UP17_02650.
  dATP <=> dADP. dATP + Pyruvate <=> dADP + Phosphoenolpyruvate (R01138, EC 2.7.1.40). Catalysed by pyruvate kinase: UP17_18190.
  dADP <=> dAMP. ATP + dAMP <=> ADP + dADP (R01547, EC 2.7.4.3). Catalysed by adenylate kinase: UP17_00795.
  dAMP <=> Deoxyadenosine. dAMP + H2O <=> Deoxyadenosine + Orthophosphate (R02088, EC 3.1.3.5). Catalysed by 5'-nucleotidase: UP17_23110.
  Deoxyadenosine <=> Adenine. Deoxyadenosine + Orthophosphate <=> Adenine + 2-Deoxy-D-ribose 1-phosphate (R02557, EC 2.4.2.1). Catalysed by purine-nucleoside phosphorylase: UP17_15765; purine-nucleoside phosphorylase: UP17_14200.
  dAMP <=> Deoxyadenosine. ATP + Deoxyadenosine <=> ADP + dAMP (R02089, EC 2.7.1.76). Catalysed by deoxyadenosine/deoxycytidine kinase: UP17_00090.
  Methanesulfonic acid <=> Sulfite. Methanesulfonic acid + Reduced FMN + Oxygen <=> FMN + Sulfite + H2O + Formaldehyde (R10206, EC 1.14.14.34, 1.14.14.5). Catalysed by FMN reductase: UP17_12970.
  L-Methionine <=> Methanethiol. L-Methionine + H2O <=> Methanethiol + Ammonia + 2-Oxobutanoate (R00654, EC 4.4.1.11). Catalysed by methionine-gamma-lyase: UP17_02625.
  L-Methionine <=> L-Methionine S-oxide. L-Methionine + Thioredoxin disulfide + H2O <=> L-Methionine S-oxide + Thioredoxin (R02025, EC 1.8.4.14). Catalysed by L-methionine (R)-S-oxide reductase: UP17_18420.
  Cob(I)yrinate a,c diamide <=> Adenosyl cobyrinate a,c diamide. Cob(I)yrinate a,c diamide + ATP <=> Adenosyl cobyrinate a,c diamide + Triphosphate (R05220, EC 2.5.1.17). Catalysed by cob(I)alamin adenosyltransferase: UP17_24545; cob(I)alamin adenosyltransferase: UP17_10460.
  1-(5'-Phosphoribosyl)-5-amino-4-imidazolecarboxamide <=> 5-Amino-4-imidazolecarboxyamide. 1-(5'-Phosphoribosyl)-5-amino-4-imidazolecarboxamide + Diphosphate <=> 5-Amino-4-imidazolecarboxyamide + 5-Phospho-alpha-D-ribose 1-diphosphate (R04378, EC 2.4.2.7). Catalysed by adenine phosphoribosyltransferase: UP17_17385.
  Hypoxanthine <=> Adenine. Adenine + H2O <=> Hypoxanthine + Ammonia (R01244, EC 3.5.4.2). Catalysed by adenine deaminase: UP17_02015.
  Hypoxanthine <=> Deoxyinosine. Deoxyinosine + Orthophosphate <=> Hypoxanthine + 2-Deoxy-D-ribose 1-phosphate (R02748, EC 2.4.2.1). Catalysed by purine-nucleoside phosphorylase: UP17_15765; purine-nucleoside phosphorylase: UP17_14200.
  IMP <=> Hypoxanthine. IMP + Diphosphate <=> Hypoxanthine + 5-Phospho-alpha-D-ribose 1-diphosphate (R01132, EC 2.4.2.8). Catalysed by hypoxanthine phosphoribosyltransferase: UP17_00395.
  IMP <=> GMP. IMP + Ammonia + NADP+ <=> GMP + NADPH + H+ (R01134, EC 1.7.1.7). Catalysed by GMP reductase: UP17_18720.
  3-Methyl-2-oxobutanoic acid <=> L-Valine. L-Valine + H2O + NAD+ <=> 3-Methyl-2-oxobutanoic acid + Ammonia + NADH + H+ (R01434, EC 1.4.1.9). Catalysed by leucine dehydrogenase: UP17_16015.
  3-Methyl-2-oxobutanoic acid <=> [Dihydrolipoyllysine-residue (2-methylpropanoyl)transferase] S-(2-methylpropanoyl)dihydrolipoyllysine. 3-Methyl-2-oxobutanoic acid + Enzyme N6-(lipoyl)lysine <=> [Dihydrolipoyllysine-residue (2-methylpropanoyl)transferase] S-(2-methylpropanoyl)dihydrolipoyllysine + CO2 (R01701, EC 1.2.4.4). Catalysed by 2-oxoisovalerate dehydrogenase E1 component subunit alpha: UP17_05210, UP17_09800, UP17_16005; 2-oxoisovalerate dehydrogenase E1 component subunit beta: UP17_05215, UP17_09805, UP17_16000.
  2-Oxobutanoate <=> 2-(alpha-Hydroxypropyl)thiamine diphosphate. 2-Oxobutanoate + Thiamin diphosphate <=> 2-(alpha-Hydroxypropyl)thiamine diphosphate + CO2 (R10996, EC 1.2.4.4). Catalysed by 2-oxoisovalerate dehydrogenase E1 component subunit alpha: UP17_05210, UP17_09800, UP17_16005; 2-oxoisovalerate dehydrogenase E1 component subunit beta: UP17_05215, UP17_09805, UP17_16000.
  2-(alpha-Hydroxypropyl)thiamine diphosphate <=> Enzyme N6-(S-propyldihydrolipoyl)lysine. 2-(alpha-Hydroxypropyl)thiamine diphosphate + Enzyme N6-(lipoyl)lysine <=> Enzyme N6-(S-propyldihydrolipoyl)lysine + Thiamin diphosphate (R10997, EC 1.2.4.4). Catalysed by 2-oxoisovalerate dehydrogenase E1 component subunit alpha: UP17_05210, UP17_09800, UP17_16005; 2-oxoisovalerate dehydrogenase E1 component subunit beta: UP17_05215, UP17_09805, UP17_16000.
  (S)-3-Methyl-2-oxopentanoic acid <=> L-Isoleucine. L-Isoleucine + NAD+ + H2O <=> (S)-3-Methyl-2-oxopentanoic acid + Ammonia + NADH + H+ (R02196, EC 1.4.1.9). Catalysed by leucine dehydrogenase: UP17_16015.
  (S)-3-Methyl-2-oxopentanoic acid <=> [Dihydrolipoyllysine-residue (2-methylpropanoyl)transferase] S-(2-methylbutanoyl)dihydrolipoyllysine. (S)-3-Methyl-2-oxopentanoic acid + Enzyme N6-(lipoyl)lysine <=> [Dihydrolipoyllysine-residue (2-methylpropanoyl)transferase] S-(2-methylbutanoyl)dihydrolipoyllysine + CO2 (R04225, EC 1.2.4.4). Catalysed by 2-oxoisovalerate dehydrogenase E1 component subunit alpha: UP17_05210, UP17_09800, UP17_16005; 2-oxoisovalerate dehydrogenase E1 component subunit beta: UP17_05215, UP17_09805, UP17_16000.
  (S)-2-Methylbutanoyl-CoA <=> [Dihydrolipoyllysine-residue (2-methylpropanoyl)transferase] S-(2-methylbutanoyl)dihydrolipoyllysine. (S)-2-Methylbutanoyl-CoA + Enzyme N6-(dihydrolipoyl)lysine <=> CoA + [Dihydrolipoyllysine-residue (2-methylpropanoyl)transferase] S-(2-methylbutanoyl)dihydrolipoyllysine (R03174, EC 2.3.1.168). Catalysed by 2-oxoisovalerate dehydrogenase E2 component (dihydrolipoyl transacylase): UP17_05220, UP17_15995.
  D-Fructose <=> D-Fructose 6-phosphate. ATP + D-Fructose <=> ADP + D-Fructose 6-phosphate (R00760, EC 2.7.1.4). Catalysed by fructokinase: UP17_08530, UP17_13675.
  D-Fructose 1-phosphate <=> Glycerone phosphate. D-Fructose 1-phosphate <=> Glycerone phosphate + D-Glyceraldehyde (R02568, EC 4.1.2.13). Catalysed by fructose-bisphosphate aldolase, class II: UP17_24285.
  D-Fructose 1-phosphate <=> D-Fructose 1,6-bisphosphate. ATP + D-Fructose 1-phosphate <=> ADP + D-Fructose 1,6-bisphosphate (R13203, EC 2.7.1.56). Catalysed by 1-phosphofructokinase: UP17_13975.
  D-Mannose <=> D-Mannose 6-phosphate. Protein N(pi)-phospho-L-histidine + D-Mannose <=> Protein histidine + D-Mannose 6-phosphate (R02630, EC 2.7.1.191). Catalysed by mannose PTS system EIIA component: UP17_14915; mannose PTS system EIID component: UP17_14905.
  D-Fructose <=> D-Fructose 1-phosphate. Protein N(pi)-phospho-L-histidine + D-Fructose <=> Protein histidine + D-Fructose 1-phosphate (R03232, EC 2.7.1.202). Catalysed by fructose PTS system EIIBC or EIIC component: UP17_13970.
  alpha-D-Glucose <=> beta-D-Glucose (R01602, EC 5.1.3.3). Catalysed by aldose 1-epimerase: UP17_06380.
  beta-D-Glucose <=> beta-D-Glucose 6-phosphate. ATP + beta-D-Glucose <=> ADP + beta-D-Glucose 6-phosphate (R01600, EC 2.7.1.2). Catalysed by glucokinase: UP17_16455.
  alpha-D-Glucose <=> Dextrin. Dextrin + H2O <=> D-Glucose + Dextrin (R01791, EC 3.2.1.10). Catalysed by oligo-1,6-glucosidase: UP17_23235.
  alpha-D-Glucose 6-phosphate <=> alpha-D-Glucose. Protein N(pi)-phospho-L-histidine + D-Glucose <=> Protein histidine + alpha-D-Glucose 6-phosphate (R02738, EC 2.7.1.199). Catalysed by sugar PTS system EIIA component: UP17_08535, UP17_20270; maltose/glucose PTS system EIICB component: UP17_20540; glucose PTS system EIICBA or EIICB component: UP17_01885.
  CTP <=> CMP. CTP + H2O <=> CMP + Diphosphate (R00515, EC 3.6.1.-). Catalysed by nucleoside triphosphate pyrophosphatase: UP17_17590.
  CMP <=> Cytidine. CMP + H2O <=> Cytidine + Orthophosphate (R00511, EC 3.1.3.5). Catalysed by 5'-nucleotidase: UP17_23110.
  Cytidine <=> Uridine. Cytidine + H2O <=> Uridine + Ammonia (R01878, EC 3.5.4.5). Catalysed by cytidine deaminase: UP17_16680.
  Cytidine <=> Cytosine. Cytidine + Orthophosphate <=> Cytosine + alpha-D-Ribose 1-phosphate (R02296, EC 2.4.2.2). Catalysed by pyrimidine-nucleoside phosphorylase: deoA.
  CMP <=> Cytidine. ATP + Cytidine <=> ADP + CMP (R00513, EC 2.7.1.48). Catalysed by uridine kinase: UP17_16970.
  CMP <=> Cytidine. UTP + Cytidine <=> UDP + CMP (R00516). Catalysed by uridine kinase: UP17_16970.
  CMP <=> Cytidine. GTP + Cytidine <=> GDP + CMP (R00517, EC 2.7.1.48). Catalysed by uridine kinase: UP17_16970.
  CMP <=> Cytidine. dATP + Cytidine <=> dADP + CMP (R01548). Catalysed by uridine kinase: UP17_16970.
  CMP <=> Cytidine. dGTP + Cytidine <=> dGDP + CMP (R02091). Catalysed by uridine kinase: UP17_16970.
  CMP <=> Cytidine. dCTP + Cytidine <=> dCDP + CMP (R02371). Catalysed by uridine kinase: UP17_16970.
  CMP <=> Cytidine. dUTP + Cytidine <=> dUDP + CMP (R02372). Catalysed by uridine kinase: UP17_16970.
  CDP <=> CMP. ATP + CMP <=> ADP + CDP (R00512, EC 2.7.4.25). Catalysed by CMP/dCMP kinase: UP17_15505.
  dUDP <=> dUMP. ATP + dUMP <=> ADP + dUDP (R02098, EC 2.7.4.9). Catalysed by dTMP kinase: UP17_00180.
  dUMP <=> dCMP. dCMP + H2O <=> dUMP + Ammonia (R01663, EC 3.5.4.12). Catalysed by dCMP deaminase: UP17_16830.
  L-Lysine <=> (3S)-3,6-Diaminohexanoate (R00461, EC 5.4.3.2). Catalysed by lysine 2,3-aminomutase: UP17_14260.
